Organism: Mus musculus
Category: Metabolic
Propagated by homology from PW026778

Description
A triglyceride (TG, triacylglycerol, TAG, or triacylglyceride) is an ester derived from glycerol and three fatty acids. Triglycerides are the main constituents of body fat in humans and other animals, as well as vegetable fat. They are also present in the blood to enable the bidirectional transference of adipose fat and blood glucose from the liver, and are a major component of human skin oils. (Wikipedia) De novo biosynthesis of triglycerides is also known as the phosphatidic acid pathway, and it is mainly associated with the liver and adipose tissue. All membrane-localized enzymes are coloured dark green in the image. First, dihydroxyacetone phosphate (or glycerone phosphate) from glycolysis is used by the cytosolic enzyme glycerol-3-phosphate dehydrogenase [NAD(+)] to synthesize sn-glycerol 3-phosphate. Second, the mitochondrial outer membrane enzyme glycerol-3-phosphate acyltransferase esterifies an acyl-group to the sn-1 position of sn-glycerol 3-phosphate to form 1-acyl-sn-glycerol 3-phosphate (lysophosphatidic acid or LPA). The next three steps are localized to the endoplasmic reticulum membrane. The enzyme 1-acyl-sn-glycerol-3-phosphate acyltransferase converts LPA into phosphatidic acid (1,2-diacyl-sn-glycerol 3-phosphate) by esterifying an acyl-group to the sn-2 position of the glycerol backbone. Next, magnesium-dependent phosphatidate phosphatase catalyzes the conversion of phosphatidic acid into diacylglycerol. Last, the enzyme diacylglycerol O-acyltransferase synthesizes triacylglycerol from diacylglycerol and a fatty acyl-CoA.

Proteins
Glycerol-3-phosphate dehydrogenase [NAD(+)], cytoplasmic (Gpd1, P13707); Glycerol-3-phosphate dehydrogenase [NAD(+)], cytoplasmic (Gpd1, Q5DTS5); Glycerol-3-phosphate acyltransferase; 1-acyl-sn-glycerol-3-phosphate acyltransferase

Genes in the diagram
Gpam, Agpat1, Lpin1, Dgat1

Metabolites
Coenzyme A; DG(20:4(8Z,11Z,14Z,17Z)/14:0/0:0); Dihydroxyacetone phosphate; Eicosatetraenoyl-CoA; Glycerol 3-phosphate; Hydrogen Ion; LysoPA(20:4(8Z,11Z,14Z,17Z)/0:0); NAD; NADH; PA(20:4(8Z,11Z,14Z,17Z)/14:0); Phosphate; Tetradecanoyl-CoA ; TG(20:4(8Z,11Z,14Z,17Z)/14:0/20:4(8Z,11Z,14Z,17Z)); Water

Reactions among these elements
1. Dihydroxyacetone phosphate + NADH => Glycerol 3-phosphate + NAD; catalyst: Glycerol-3-phosphate dehydrogenase [NAD(+)], cytoplasmic (Gpd1)
2. Eicosatetraenoyl-CoA + Glycerol 3-phosphate => Coenzyme A + LysoPA(20:4(8Z,11Z,14Z,17Z)/0:0); catalyst: Glycerol-3-phosphate acyltransferase (Gpam)
3. LysoPA(20:4(8Z,11Z,14Z,17Z)/0:0) + Tetradecanoyl-CoA  => Coenzyme A + PA(20:4(8Z,11Z,14Z,17Z)/14:0); catalyst: 1-Acyl-sn-glycerol-3-phosphate acyltransferase
4. PA(20:4(8Z,11Z,14Z,17Z)/14:0) + Water => DG(20:4(8Z,11Z,14Z,17Z)/14:0/0:0) + Phosphate; catalyst: Phosphatidate phosphatase
5. DG(20:4(8Z,11Z,14Z,17Z)/14:0/0:0) + Eicosatetraenoyl-CoA => TG(20:4(8Z,11Z,14Z,17Z)/14:0/20:4(8Z,11Z,14Z,17Z)) + Coenzyme A; catalyst: Diacylglycerol O-acyltransferase

Pathway: De Novo Triacylglycerol Biosynthesis TG(20:4(8Z,11Z,14Z,17Z)/14:0/20:4(8Z,11Z,14Z,17Z)) (PW140541)